A KEGG organism pathway
Organism: Streptomyces albus (Prokaryotes > Bacteria > Actinomycetota > Streptomyces) (part 1 of 3)
Genes are placed on KEGG's reference pathway by orthology. The organism may not use every step.

Reaction sequence 1:
1) Pyruvate <=> (S)-2-Acetolactate. (S)-2-Acetolactate + CO2 <=> 2 Pyruvate (R00226, EC 2.2.1.6). Catalysed by acetolactate synthase I/II/III large subunit: SLNWT_0015, SLNWT_1723, SLNWT_2776; acetolactate synthase I/III small subunit: SLNWT_1722.
2) (S)-2-Acetolactate <=> 3-Hydroxy-3-methyl-2-oxobutanoic acid (R05071, EC 1.1.1.86). Catalysed by ketol-acid reductoisomerase: SLNWT_1721.
3) 3-Hydroxy-3-methyl-2-oxobutanoic acid <=> (R)-2,3-Dihydroxy-3-methylbutanoate. (R)-2,3-Dihydroxy-3-methylbutanoate + NADP+ <=> 3-Hydroxy-3-methyl-2-oxobutanoic acid + NADPH + H+ (R04440, EC 1.1.1.86). Catalysed by ketol-acid reductoisomerase: SLNWT_1721.
* Alternative to steps 2-3: (S)-2-Acetolactate => (R)-2,3-Dihydroxy-3-methylbutanoate. (R)-2,3-Dihydroxy-3-methylbutanoate + NADP+ <=> (S)-2-Acetolactate + NADPH + H+ (R04439, EC 1.1.1.86). Catalysed by ketol-acid reductoisomerase: SLNWT_1721.
4) (R)-2,3-Dihydroxy-3-methylbutanoate <=> 3-Methyl-2-oxobutanoic acid. (R)-2,3-Dihydroxy-3-methylbutanoate <=> 3-Methyl-2-oxobutanoic acid + H2O (R04441, EC 4.2.1.9). Catalysed by dihydroxy-acid dehydratase: SLNWT_2834.
5) 3-Methyl-2-oxobutanoic acid <=> L-Valine. L-Valine + 2-Oxoglutarate <=> 3-Methyl-2-oxobutanoic acid + L-Glutamate (R01214, EC 2.6.1.42). Catalysed by branched-chain amino acid aminotransferase: SLNWT_1709, SLNWT_3909, SLNWT_6391.
6) New starting compound: 2-Oxobutanoate <=> (S)-2-Aceto-2-hydroxybutanoate. Pyruvate + 2-Oxobutanoate <=> (S)-2-Aceto-2-hydroxybutanoate + CO2 (R08648, EC 2.2.1.6). Catalysed by acetolactate synthase I/II/III large subunit: SLNWT_0015, SLNWT_1723, SLNWT_2776; acetolactate synthase I/III small subunit: SLNWT_1722.
7) (S)-2-Aceto-2-hydroxybutanoate <=> (R)-3-Hydroxy-3-methyl-2-oxopentanoate (R05069, EC 1.1.1.86). Catalysed by ketol-acid reductoisomerase: SLNWT_1721.
8) (R)-3-Hydroxy-3-methyl-2-oxopentanoate <=> (R)-2,3-Dihydroxy-3-methylpentanoate. (R)-2,3-Dihydroxy-3-methylpentanoate + NADP+ <=> (R)-3-Hydroxy-3-methyl-2-oxopentanoate + NADPH + H+ (R05068, EC 1.1.1.86). Catalysed by ketol-acid reductoisomerase: SLNWT_1721.
9) (R)-2,3-Dihydroxy-3-methylpentanoate <=> (S)-3-Methyl-2-oxopentanoic acid. (R)-2,3-Dihydroxy-3-methylpentanoate <=> (S)-3-Methyl-2-oxopentanoic acid + H2O (R05070, EC 4.2.1.9). Catalysed by dihydroxy-acid dehydratase: SLNWT_2834.
10) (S)-3-Methyl-2-oxopentanoic acid <=> L-Isoleucine. L-Isoleucine + 2-Oxoglutarate <=> (S)-3-Methyl-2-oxopentanoic acid + L-Glutamate (R02199, EC 2.6.1.42). Catalysed by branched-chain amino acid aminotransferase: SLNWT_1709, SLNWT_3909, SLNWT_6391.

Reaction sequence 2:
1) 5-Phospho-alpha-D-ribose 1-diphosphate <=> 1-(5-Phospho-D-ribosyl)-ATP. 1-(5-Phospho-D-ribosyl)-ATP + Diphosphate <=> ATP + 5-Phospho-alpha-D-ribose 1-diphosphate (R01071, EC 2.4.2.17). Catalysed by ATP phosphoribosyltransferase: SLNWT_6493.
2) 1-(5-Phospho-D-ribosyl)-ATP <=> Phosphoribosyl-AMP. 1-(5-Phospho-D-ribosyl)-ATP + H2O <=> Phosphoribosyl-AMP + Diphosphate (R04035, EC 3.6.1.31). Catalysed by phosphoribosyl-ATP pyrophosphohydrolase: SLNWT_6492.
3) Phosphoribosyl-AMP <=> 5-(5-Phospho-D-ribosylaminoformimino)-1-(5-phosphoribosyl)-imidazole-4-carboxamide. Phosphoribosyl-AMP + H2O <=> 5-(5-Phospho-D-ribosylaminoformimino)-1-(5-phosphoribosyl)-imidazole-4-carboxamide (R04037, EC 3.5.4.19). Catalysed by phosphoribosyl-AMP cyclohydrolase: SLNWT_5852.
4) 5-(5-Phospho-D-ribosylaminoformimino)-1-(5-phosphoribosyl)-imidazole-4-carboxamide <=> N-(5'-Phospho-D-1'-ribulosylformimino)-5-amino-1-(5''-phospho-D-ribosyl)-4-imidazolecarboxamide (R04640, EC 5.3.1.16). Catalysed by phosphoribosyl isomerase A: SLNWT_5846.
5) N-(5'-Phospho-D-1'-ribulosylformimino)-5-amino-1-(5''-phospho-D-ribosyl)-4-imidazolecarboxamide <=> D-erythro-1-(Imidazol-4-yl)glycerol 3-phosphate. N-(5'-Phospho-D-1'-ribulosylformimino)-5-amino-1-(5''-phospho-D-ribosyl)-4-imidazolecarboxamide + L-Glutamine <=> D-erythro-1-(Imidazol-4-yl)glycerol 3-phosphate + 1-(5'-Phosphoribosyl)-5-amino-4-imidazolecarboxamide + L-Glutamate (R04558, EC 4.3.2.10). Catalysed by imidazole glycerol-phosphate synthase subunit HisF: SLNWT_5848; imidazole glycerol-phosphate synthase subunit HisH: SLNWT_5845.
6) D-erythro-1-(Imidazol-4-yl)glycerol 3-phosphate <=> 3-(Imidazol-4-yl)-2-oxopropyl phosphate. D-erythro-1-(Imidazol-4-yl)glycerol 3-phosphate <=> 3-(Imidazol-4-yl)-2-oxopropyl phosphate + H2O (R03457, EC 4.2.1.19). Catalysed by imidazoleglycerol-phosphate dehydratase: SLNWT_5843.
7) 3-(Imidazol-4-yl)-2-oxopropyl phosphate <=> L-Histidinol phosphate. L-Histidinol phosphate + 2-Oxoglutarate <=> 3-(Imidazol-4-yl)-2-oxopropyl phosphate + L-Glutamate (R03243, EC 2.6.1.9). Catalysed by histidinol-phosphate aminotransferase: SLNWT_3717, SLNWT_5842, SLNWT_6018.
8) L-Histidinol phosphate <=> L-Histidinol. L-Histidinol phosphate + H2O <=> L-Histidinol + Orthophosphate (R03013, EC 3.1.3.15). Catalysed by histidinol-phosphatase: SLNWT_2085.
9) L-Histidinol <=> L-Histidinal. L-Histidinol + NAD+ <=> L-Histidinal + NADH + H+ (R03012, EC 1.1.1.23). Catalysed by histidinol dehydrogenase: SLNWT_5841.
10) L-Histidinal <=> L-Histidine. L-Histidinal + H2O + NAD+ <=> L-Histidine + NADH + H+ (R01163, EC 1.1.1.23). Catalysed by histidinol dehydrogenase: SLNWT_5841.

Reaction sequence 3:
1) L-Glutamate <=> L-Glutamyl-tRNA(Glu). tRNA(Glu) + L-Glutamate + ATP <=> L-Glutamyl-tRNA(Glu) + Diphosphate + AMP (R05578, EC 6.1.1.17). Catalysed by glutamyl-tRNA synthetase: SLNWT_1690.
2) L-Glutamyl-tRNA(Glu) <=> (S)-4-Amino-5-oxopentanoate. L-Glutamyl-tRNA(Glu) + NADPH + H+ <=> (S)-4-Amino-5-oxopentanoate + tRNA(Glu) + NADP+ (R04109, EC 1.2.1.70). Catalysed by glutamyl-tRNA reductase: SLNWT_2811.
3) (S)-4-Amino-5-oxopentanoate <=> 5-Aminolevulinate. 5-Aminolevulinate <=> (S)-4-Amino-5-oxopentanoate (R02272, EC 5.4.3.8). Catalysed by glutamate-1-semialdehyde 2,1-aminomutase: SLNWT_2761.
4) 5-Aminolevulinate <=> Porphobilinogen. 2 5-Aminolevulinate <=> Porphobilinogen + 2 H2O (R00036, EC 4.2.1.24). Catalysed by porphobilinogen synthase: SLNWT_2808.
5) Porphobilinogen <=> Hydroxymethylbilane. 4 Porphobilinogen + H2O <=> Hydroxymethylbilane + 4 Ammonia (R00084, EC 2.5.1.61). Catalysed by hydroxymethylbilane synthase: SLNWT_2810.
6) Hydroxymethylbilane <=> Uroporphyrinogen III. Hydroxymethylbilane <=> Uroporphyrinogen III + H2O (R03165, EC 4.2.1.75). Catalysed by uroporphyrinogen-III synthase: SLNWT_2502; uroporphyrinogen III methyltransferase / synthase: SLNWT_2809.
7) Uroporphyrinogen III <=> Coproporphyrinogen III. Uroporphyrinogen III <=> Coproporphyrinogen III + 4 CO2 (R03197, EC 4.1.1.37). Catalysed by uroporphyrinogen decarboxylase: SLNWT_0809.
8) Coproporphyrinogen III <=> Protoporphyrinogen IX. Coproporphyrinogen III + 2 S-Adenosyl-L-methionine <=> Protoporphyrinogen IX + 2 CO2 + 2 L-Methionine + 2 5'-Deoxyadenosine (R06895, EC 1.3.98.3). Catalysed by oxygen-independent coproporphyrinogen III oxidase: SLNWT_1857.
9) Protoporphyrinogen IX <=> Protoporphyrin. Protoporphyrinogen IX + 3 Oxygen <=> Protoporphyrin + 3 Hydrogen peroxide (R03222, EC 1.3.3.4). Catalysed by protoporphyrinogen/coproporphyrinogen III oxidase: SLNWT_0796, SLNWT_1088.
10) Protoporphyrin <=> Heme. Protoporphyrin + Fe2+ <=> Heme + 2 H+ (R00310, EC 4.98.1.1). Catalysed by protoporphyrin/coproporphyrin ferrochelatase: SLNWT_1406.

Reaction sequence 4:
1) D-Glyceraldehyde 3-phosphate + Pyruvate <=> 1-Deoxy-D-xylulose 5-phosphate. Pyruvate + D-Glyceraldehyde 3-phosphate <=> 1-Deoxy-D-xylulose 5-phosphate + CO2 (R05636, EC 2.2.1.7). Catalysed by 1-deoxy-D-xylulose-5-phosphate synthase: SLNWT_0818, SLNWT_1084.
2) 1-Deoxy-D-xylulose 5-phosphate <=> 2-C-Methyl-D-erythritol 4-phosphate. 2-C-Methyl-D-erythritol 4-phosphate + NADP+ <=> 1-Deoxy-D-xylulose 5-phosphate + NADPH + H+ (R05688, EC 1.1.1.267). Catalysed by 1-deoxy-D-xylulose-5-phosphate reductoisomerase: SLNWT_1582.
3) 2-C-Methyl-D-erythritol 4-phosphate <=> 4-(Cytidine 5'-diphospho)-2-C-methyl-D-erythritol. 2-C-Methyl-D-erythritol 4-phosphate + CTP <=> 4-(Cytidine 5'-diphospho)-2-C-methyl-D-erythritol + Diphosphate (R05633, EC 2.7.7.60). Catalysed by 2-C-methyl-D-erythritol 4-phosphate cytidylyltransferase: SLNWT_4135.
4) 4-(Cytidine 5'-diphospho)-2-C-methyl-D-erythritol <=> 2-Phospho-4-(cytidine 5'-diphospho)-2-C-methyl-D-erythritol. 4-(Cytidine 5'-diphospho)-2-C-methyl-D-erythritol + ATP <=> 2-Phospho-4-(cytidine 5'-diphospho)-2-C-methyl-D-erythritol + ADP (R05634, EC 2.7.1.148). Catalysed by 4-diphosphocytidyl-2-C-methyl-D-erythritol kinase: SLNWT_4441.
5) 2-Phospho-4-(cytidine 5'-diphospho)-2-C-methyl-D-erythritol <=> 2-C-Methyl-D-erythritol 2,4-cyclodiphosphate. 2-Phospho-4-(cytidine 5'-diphospho)-2-C-methyl-D-erythritol <=> 2-C-Methyl-D-erythritol 2,4-cyclodiphosphate + CMP (R05637, EC 4.6.1.12). Catalysed by 2-C-methyl-D-erythritol 2,4-cyclodiphosphate synthase: SLNWT_4136.
6) 2-C-Methyl-D-erythritol 2,4-cyclodiphosphate <=> 1-Hydroxy-2-methyl-2-butenyl 4-diphosphate. 2-C-Methyl-D-erythritol 2,4-cyclodiphosphate + 2 Reduced ferredoxin <=> 1-Hydroxy-2-methyl-2-butenyl 4-diphosphate + H2O + 2 Oxidized ferredoxin (R08689, EC 1.17.7.1). Catalysed by (E)-4-hydroxy-3-methylbut-2-enyl-diphosphate synthase: SLNWT_1085, SLNWT_1580. Alternatively: 1-Hydroxy-2-methyl-2-butenyl 4-diphosphate + H2O + Oxidized flavodoxin <=> 2-C-Methyl-D-erythritol 2,4-cyclodiphosphate + Reduced flavodoxin (R10859, EC 1.17.7.3). Catalysed by (E)-4-hydroxy-3-methylbut-2-enyl-diphosphate synthase: SLNWT_1085, SLNWT_1580.
7) 1-Hydroxy-2-methyl-2-butenyl 4-diphosphate <=> Isopentenyl diphosphate. 1-Hydroxy-2-methyl-2-butenyl 4-diphosphate + 2 Reduced ferredoxin + 2 H+ <=> Isopentenyl diphosphate + 2 Oxidized ferredoxin + H2O (R05884, EC 1.17.7.4). Catalysed by 4-hydroxy-3-methylbut-2-en-1-yl diphosphate reductase: SLNWT_1075, SLNWT_2300.
8) Isopentenyl diphosphate <=> Dimethylallyl diphosphate (R01123, EC 5.3.3.2). Catalysed by isopentenyl-diphosphate Delta-isomerase: SLNWT_6800.

Reaction sequence 5:
1) L-Glutamyl-tRNA(Glu) <=> (S)-4-Amino-5-oxopentanoate. Reaction R04109 (SLNWT_2811), as in step 2 of reaction sequence 3.
2) (S)-4-Amino-5-oxopentanoate <=> 5-Aminolevulinate. Reaction R02272 (SLNWT_2761), as in step 3 of reaction sequence 3.
3) 5-Aminolevulinate <=> Porphobilinogen. Reaction R00036 (SLNWT_2808), as in step 4 of reaction sequence 3.
4) Porphobilinogen <=> Hydroxymethylbilane. Reaction R00084 (SLNWT_2810), as in step 5 of reaction sequence 3.
5) Hydroxymethylbilane <=> Uroporphyrinogen III. Reaction R03165 (SLNWT_2502, SLNWT_2809), as in step 6 of reaction sequence 3.
6) Uroporphyrinogen III <=> Precorrin 2. 2 S-Adenosyl-L-methionine + Uroporphyrinogen III <=> 2 S-Adenosyl-L-homocysteine + Precorrin 2 (R03194, EC 2.1.1.107). Catalysed by uroporphyrin-III C-methyltransferase / precorrin-2 dehydrogenase / sirohydrochlorin ferrochelatase: SLNWT_6377; uroporphyrinogen III methyltransferase / synthase: SLNWT_2809.
7) Precorrin 2 <=> Sirohydrochlorin. Precorrin 2 + NAD+ <=> Sirohydrochlorin + NADH + H+ (R03947, EC 1.3.1.76). Catalysed by uroporphyrin-III C-methyltransferase / precorrin-2 dehydrogenase / sirohydrochlorin ferrochelatase: SLNWT_6377.
8) Sirohydrochlorin <=> Siroheme. Siroheme + 2 H+ <=> Fe2+ + Sirohydrochlorin (R02864, EC 4.99.1.4). Catalysed by uroporphyrin-III C-methyltransferase / precorrin-2 dehydrogenase / sirohydrochlorin ferrochelatase: SLNWT_6377.

Reaction sequence 6:
1) Acetyl-CoA + Oxaloacetate <=> Citrate. Citrate + CoA <=> Acetyl-CoA + H2O + Oxaloacetate (R00351, EC 2.3.3.1). Catalysed by citrate synthase: SLNWT_1427, SLNWT_1428, SLNWT_4294, SLNWT_5026.
2) Citrate <=> cis-Aconitate. Citrate <=> cis-Aconitate + H2O (R01325, EC 4.2.1.3). Catalysed by aconitate hydratase A / 2-methylisocitrate dehydratase: SLNWT_0836.
3) cis-Aconitate <=> Isocitrate. Isocitrate <=> cis-Aconitate + H2O (R01900, EC 4.2.1.3). Catalysed by aconitate hydratase A / 2-methylisocitrate dehydratase: SLNWT_0836.
4) Isocitrate <=> Glyoxylate. Isocitrate <=> Succinate + Glyoxylate (R00479, EC 4.1.3.1). Catalysed by isocitrate/methylisocitrate lyase: SLNWT_6749.
5) Acetyl-CoA + Glyoxylate <=> (S)-Malate. (S)-Malate + CoA <=> Acetyl-CoA + H2O + Glyoxylate (R00472, EC 2.3.3.9). Catalysed by malate synthase: SLNWT_0576, SLNWT_6750.
6) (S)-Malate <=> Oxaloacetate. (S)-Malate + NAD+ <=> Oxaloacetate + NADH + H+ (R00342, EC 1.1.1.37). Catalysed by malate dehydrogenase: SLNWT_4746.

Reaction sequence 7:
1) L-Aspartate <=> 4-Phospho-L-aspartate. ATP + L-Aspartate <=> ADP + 4-Phospho-L-aspartate (R00480, EC 2.7.2.4). Catalysed by aspartate kinase: SLNWT_3112.
2) 4-Phospho-L-aspartate <=> L-Aspartate 4-semialdehyde. L-Aspartate 4-semialdehyde + Orthophosphate + NADP+ <=> 4-Phospho-L-aspartate + NADPH + H+ (R02291, EC 1.2.1.11). Catalysed by aspartate-semialdehyde dehydrogenase: SLNWT_3111, SLNWT_5233.
3) L-Aspartate 4-semialdehyde <=> L-Homoserine. L-Homoserine + NAD+ <=> L-Aspartate 4-semialdehyde + NADH + H+ (R01773, EC 1.1.1.3). Catalysed by homoserine dehydrogenase: SLNWT_1945. Alternatively: L-Homoserine + NADP+ <=> L-Aspartate 4-semialdehyde + NADPH + H+ (R01775, EC 1.1.1.3). Catalysed by homoserine dehydrogenase: SLNWT_1945.
4) L-Homoserine <=> O-Phospho-L-homoserine. ATP + L-Homoserine <=> ADP + O-Phospho-L-homoserine (R01771, EC 2.7.1.39). Catalysed by homoserine kinase: SLNWT_1942.
5) O-Phospho-L-homoserine <=> L-Threonine. O-Phospho-L-homoserine + H2O <=> L-Threonine + Orthophosphate (R01466, EC 4.2.3.1). Catalysed by threonine synthase: SLNWT_1943, SLNWT_2242, SLNWT_4202.

Reaction sequence 8 (genes listed for only part of it):
1) Geranylgeranyl diphosphate <=> Prephytoene diphosphate. 2 Geranylgeranyl diphosphate <=> Diphosphate + Prephytoene diphosphate (R02065, EC 2.5.1.32). Catalysed by 15-cis-phytoene synthase: SLNWT_1101, SLNWT_6811.
2) Prephytoene diphosphate <=> 15-cis-Phytoene. Prephytoene diphosphate <=> Diphosphate + 15-cis-Phytoene (R04218, EC 2.5.1.32). Catalysed by 15-cis-phytoene synthase: SLNWT_1101, SLNWT_6811.
3) 15-cis-Phytoene <=> 15,9'-dicis-Phytofluene. Reaction R09653. No gene is listed for this step.
4) 15,9'-dicis-Phytofluene <=> 9,15,9'-tricis-zeta-Carotene. Reaction R09654. No gene is listed for this step.
5) 9,15,9'-tricis-zeta-Carotene <=> 9,9'-dicis-zeta-Carotene. Reaction R09655. No gene is listed for this step.
6) 9,9'-dicis-zeta-Carotene <=> 7,9,9'-tricis-Neurosporene. Reaction R09656. No gene is listed for this step.
7) 7,9,9'-tricis-Neurosporene <=> 7,9,7',9'-tetracis-Lycopene. Reaction R09658. No gene is listed for this step.
8) 7,9,7',9'-tetracis-Lycopene <=> Lycopene. Reaction R07512. No gene is listed for this step.
9) From the product of step 2: 15-cis-Phytoene <=> all-trans-Phytofluene. 15-cis-Phytoene + Acceptor <=> all-trans-Phytofluene + Reduced acceptor (R09692, EC 1.3.99.28, 1.3.99.29, 1.3.99.31). Catalysed by phytoene desaturase: SLNWT_1100.
10) all-trans-Phytofluene <=> all-trans-zeta-Carotene. all-trans-Phytofluene + Acceptor <=> all-trans-zeta-Carotene + Reduced acceptor (R04787, EC 1.3.99.28, 1.3.99.29, 1.3.99.31). Catalysed by phytoene desaturase: SLNWT_1100.
11) all-trans-zeta-Carotene <=> all-trans-Neurosporene. all-trans-zeta-Carotene + Reduced acceptor + Oxygen <=> all-trans-Neurosporene + 2 H2O + Acceptor (R04798, EC 1.3.99.26, 1.3.99.28, 1.3.99.31). Catalysed by phytoene desaturase: SLNWT_1100.
12) all-trans-Neurosporene <=> Lycopene. all-trans-Neurosporene + Reduced acceptor + Oxygen <=> Lycopene + Acceptor + 2 H2O (R04800, EC 1.3.99.26, 1.3.99.31). Catalysed by phytoene desaturase: SLNWT_1100.

Reaction sequence 9:
1) Ammonia <=> L-Glutamine. ATP + L-Glutamate + Ammonia <=> ADP + Orthophosphate + L-Glutamine (R00253, EC 6.3.1.2). Catalysed by glutamine synthetase: SLNWT_5138, SLNWT_5641, SLNWT_5664, SLNWT_5684, SLNWT_6578.
2) L-Glutamine <=> Carbamoyl phosphate. 2 ATP + L-Glutamine + HCO3- + H2O <=> 2 ADP + Orthophosphate + L-Glutamate + Carbamoyl phosphate (R00575, EC 6.3.5.5). Catalysed by carbamoyl-phosphate synthase large subunit: SLNWT_6455; carbamoyl-phosphate synthase small subunit: SLNWT_6454.
3) Carbamoyl phosphate <=> L-Citrulline. Carbamoyl phosphate + L-Ornithine <=> Orthophosphate + L-Citrulline (R01398, EC 2.1.3.3). Catalysed by ornithine carbamoyltransferase: SLNWT_0873.
4) L-Citrulline <=> N-(L-Arginino)succinate. ATP + L-Citrulline + L-Aspartate <=> AMP + Diphosphate + N-(L-Arginino)succinate (R01954, EC 6.3.4.5). Catalysed by argininosuccinate synthase: SLNWT_6354.
5) N-(L-Arginino)succinate <=> L-Arginine. N-(L-Arginino)succinate <=> Fumarate + L-Arginine (R01086, EC 4.3.2.1). Catalysed by argininosuccinate lyase: SLNWT_6355.
6) L-Arginine <=> CO2 + Ammonia. L-Arginine + 2 H2O <=> L-Ornithine + CO2 + 2 Ammonia (R13308, EC 3.5.3.27). Catalysed by arginine dihydrolase: SLNWT_0288.

Reaction sequence 10:
1) 3-Methyl-2-oxobutanoic acid + Acetyl-CoA <=> alpha-Isopropylmalate. alpha-Isopropylmalate + CoA <=> Acetyl-CoA + 3-Methyl-2-oxobutanoic acid + H2O (R01213, EC 2.3.3.13). Catalysed by 2-isopropylmalate synthase: SLNWT_1708, SLNWT_5346.
2) alpha-Isopropylmalate <=> (2R,3S)-3-Isopropylmalate. alpha-Isopropylmalate <=> 2-Isopropylmaleate + H2O (R03968, EC 4.2.1.33). Catalysed by 3-isopropylmalate/(R)-2-methylmalate dehydratase large subunit: SLNWT_1685; 3-isopropylmalate/(R)-2-methylmalate dehydratase small subunit: SLNWT_1684. Then: (2R,3S)-3-Isopropylmalate <=> 2-Isopropylmaleate + H2O (R04001, EC 4.2.1.33). Catalysed by 3-isopropylmalate/(R)-2-methylmalate dehydratase large subunit: SLNWT_1685; 3-isopropylmalate/(R)-2-methylmalate dehydratase small subunit: SLNWT_1684.
3) (2R,3S)-3-Isopropylmalate => 4-Methyl-2-oxopentanoate. (2R,3S)-3-Isopropylmalate + NAD+ <=> (2S)-2-Isopropyl-3-oxosuccinate + NADH + H+ (R04426, EC 1.1.1.85). Catalysed by 3-isopropylmalate dehydrogenase: SLNWT_1710. Then: 4-Methyl-2-oxopentanoate + CO2 <=> (2S)-2-Isopropyl-3-oxosuccinate (R01652). Non-enzymatic.

Reaction sequence 11:
1) D-Glucose 1-phosphate <=> dTDP-glucose. dTTP + D-Glucose 1-phosphate <=> Diphosphate + dTDP-glucose (R02328, EC 2.7.7.24). Catalysed by glucose-1-phosphate thymidylyltransferase: SLNWT_0702, SLNWT_3966, SLNWT_7329.
2) dTDP-glucose <=> dTDP-4-oxo-6-deoxy-D-glucose. dTDP-glucose <=> dTDP-4-oxo-6-deoxy-D-glucose + H2O (R06513, EC 4.2.1.46). Catalysed by dTDP-glucose 4,6-dehydratase: SLNWT_0678, SLNWT_3967, SLNWT_7328.
3) dTDP-4-oxo-6-deoxy-D-glucose <=> dTDP-4-dehydro-beta-L-rhamnose (R06514, EC 5.1.3.13). Catalysed by dTDP-4-dehydrorhamnose 3,5-epimerase: SLNWT_3968.
4) dTDP-4-dehydro-beta-L-rhamnose <=> dTDP-L-rhamnose. dTDP-L-rhamnose + NADP+ <=> dTDP-4-dehydro-beta-L-rhamnose + NADPH + H+ (R02777, EC 1.1.1.133). Catalysed by dTDP-4-dehydrorhamnose reductase: SLNWT_0964, SLNWT_5338.

Reaction sequence 12:
1) Dimethylallyl diphosphate + Isopentenyl diphosphate <=> Geranyl diphosphate. Dimethylallyl diphosphate + Isopentenyl diphosphate <=> Diphosphate + Geranyl diphosphate (R01658, EC 2.5.1.1). Catalysed by geranylgeranyl diphosphate synthase, type I: SLNWT_1077, SLNWT_1099, SLNWT_2050, SLNWT_6813.
2) Geranyl diphosphate + Isopentenyl diphosphate <=> trans,trans-Farnesyl diphosphate. Geranyl diphosphate + Isopentenyl diphosphate <=> Diphosphate + trans,trans-Farnesyl diphosphate (R02003, EC 2.5.1.10). Catalysed by geranylgeranyl diphosphate synthase, type I: SLNWT_1077, SLNWT_1099, SLNWT_2050, SLNWT_6813.
3) trans,trans-Farnesyl diphosphate + Isopentenyl diphosphate <=> Geranylgeranyl diphosphate. trans,trans-Farnesyl diphosphate + Isopentenyl diphosphate <=> Diphosphate + Geranylgeranyl diphosphate (R02061, EC 2.5.1.29). Catalysed by geranylgeranyl diphosphate synthase, type I: SLNWT_1077, SLNWT_1099, SLNWT_2050, SLNWT_6813.

Reaction sequence 13 (genes listed for only part of it):
1) GTP <=> 2,5-Diamino-6-(5-phospho-D-ribosylamino)pyrimidin-4(3H)-one. GTP + 4 H2O <=> Formate + 2,5-Diamino-6-(5-phospho-D-ribosylamino)pyrimidin-4(3H)-one + 2 Orthophosphate (R00425, EC 3.5.4.25). Catalysed by 3,4-dihydroxy 2-butanone 4-phosphate synthase / GTP cyclohydrolase II: SLNWT_6490.
2) 2,5-Diamino-6-(5-phospho-D-ribosylamino)pyrimidin-4(3H)-one <=> 5-Amino-6-(5'-phosphoribosylamino)uracil. 2,5-Diamino-6-(5-phospho-D-ribosylamino)pyrimidin-4(3H)-one + H2O <=> 5-Amino-6-(5'-phosphoribosylamino)uracil + Ammonia (R03459, EC 3.5.4.26). Catalysed by diaminohydroxyphosphoribosylaminopyrimidine deaminase / 5-amino-6-(5-phosphoribosylamino)uracil reductase: SLNWT_6487.
3) 5-Amino-6-(5'-phosphoribosylamino)uracil <=> 5-Amino-6-(5'-phospho-D-ribitylamino)uracil. 5-Amino-6-(5'-phospho-D-ribitylamino)uracil + NADP+ <=> 5-Amino-6-(5'-phosphoribosylamino)uracil + NADPH + H+ (R03458, EC 1.1.1.193). Catalysed by diaminohydroxyphosphoribosylaminopyrimidine deaminase / 5-amino-6-(5-phosphoribosylamino)uracil reductase: SLNWT_6487.
4) 5-Amino-6-(5'-phospho-D-ribitylamino)uracil <=> 5-Amino-6-(1-D-ribitylamino)uracil. Reaction R07280. No gene is listed for this step.
5) New starting compound: D-Ribulose 5-phosphate <=> L-3,4-Dihydroxybutan-2-one 4-phosphate. D-Ribulose 5-phosphate <=> L-3,4-Dihydroxybutan-2-one 4-phosphate + Formate (R07281, EC 4.1.99.12). Catalysed by 3,4-dihydroxy 2-butanone 4-phosphate synthase / GTP cyclohydrolase II: SLNWT_6490.
6) 5-Amino-6-(1-D-ribitylamino)uracil + L-3,4-Dihydroxybutan-2-one 4-phosphate <=> 6,7-Dimethyl-8-(D-ribityl)lumazine. 5-Amino-6-(1-D-ribitylamino)uracil + L-3,4-Dihydroxybutan-2-one 4-phosphate <=> 6,7-Dimethyl-8-(D-ribityl)lumazine + 2 H2O + Orthophosphate (R04457, EC 2.5.1.78). Catalysed by 6,7-dimethyl-8-ribityllumazine synthase: SLNWT_6491.
7) 6,7-Dimethyl-8-(D-ribityl)lumazine <=> Riboflavin. 2 6,7-Dimethyl-8-(D-ribityl)lumazine <=> Riboflavin + 5-Amino-6-(1-D-ribitylamino)uracil (R00066, EC 2.5.1.9). Catalysed by riboflavin synthase: SLNWT_6488.
8) Riboflavin <=> FMN. ATP + Riboflavin <=> ADP + FMN (R00549, EC 2.7.1.26). Catalysed by riboflavin kinase / FMN adenylyltransferase: SLNWT_1564.
9) FMN <=> FAD. ATP + FMN <=> Diphosphate + FAD (R00161, EC 2.7.7.2). Catalysed by riboflavin kinase / FMN adenylyltransferase: SLNWT_1564.

Reaction sequence 14 (genes listed for only part of it):
1) L-Aspartate <=> 4-Phospho-L-aspartate. Reaction R00480 (SLNWT_3112), as in step 1 of reaction sequence 7.
2) 4-Phospho-L-aspartate <=> L-Aspartate 4-semialdehyde. Reaction R02291 (SLNWT_3111, SLNWT_5233), as in step 2 of reaction sequence 7.
3) L-Aspartate 4-semialdehyde <=> (2S,4S)-4-Hydroxy-2,3,4,5-tetrahydrodipicolinate. L-Aspartate 4-semialdehyde + Pyruvate <=> (2S,4S)-4-Hydroxy-2,3,4,5-tetrahydrodipicolinate + H2O (R10147, EC 4.3.3.7). Catalysed by 4-hydroxy-tetrahydrodipicolinate synthase: SLNWT_1542, SLNWT_5352, SLNWT_5990.
4) (2S,4S)-4-Hydroxy-2,3,4,5-tetrahydrodipicolinate <=> 2,3,4,5-Tetrahydrodipicolinate. 2,3,4,5-Tetrahydrodipicolinate + NAD+ + H2O <=> (2S,4S)-4-Hydroxy-2,3,4,5-tetrahydrodipicolinate + NADH + H+ (R04198, EC 1.17.1.8). Catalysed by 4-hydroxy-tetrahydrodipicolinate reductase: SLNWT_1548. Alternatively: 2,3,4,5-Tetrahydrodipicolinate + NADP+ + H2O <=> (2S,4S)-4-Hydroxy-2,3,4,5-tetrahydrodipicolinate + NADPH + H+ (R04199, EC 1.17.1.8). Catalysed by 4-hydroxy-tetrahydrodipicolinate reductase: SLNWT_1548.
5) 2,3,4,5-Tetrahydrodipicolinate <=> LL-2,6-Diaminoheptanedioate. Reaction R07613. No gene is listed for this step.
6) LL-2,6-Diaminoheptanedioate <=> meso-2,6-Diaminoheptanedioate (R02735, EC 5.1.1.7). Catalysed by diaminopimelate epimerase: SLNWT_1488.
7) meso-2,6-Diaminoheptanedioate <=> L-Lysine. meso-2,6-Diaminoheptanedioate <=> L-Lysine + CO2 (R00451, EC 4.1.1.20). Catalysed by diaminopimelate decarboxylase: SLNWT_1946, SLNWT_2616, SLNWT_5589, SLNWT_7246.

Reaction sequence 15 (genes listed for only part of it):
1) Phosphoenolpyruvate + D-Erythrose 4-phosphate <=> 2-Dehydro-3-deoxy-D-arabino-heptonate 7-phosphate. Phosphoenolpyruvate + D-Erythrose 4-phosphate + H2O <=> 2-Dehydro-3-deoxy-D-arabino-heptonate 7-phosphate + Orthophosphate (R01826, EC 2.5.1.54). Catalysed by 3-deoxy-7-phosphoheptulonate synthase: SLNWT_0236, SLNWT_5767.
2) 2-Dehydro-3-deoxy-D-arabino-heptonate 7-phosphate <=> 3-Dehydroquinate. 2-Dehydro-3-deoxy-D-arabino-heptonate 7-phosphate <=> 3-Dehydroquinate + Orthophosphate (R03083, EC 4.2.3.4). Catalysed by 3-dehydroquinate synthase: SLNWT_6444.
3) 3-Dehydroquinate <=> 3-Dehydroshikimate. 3-Dehydroquinate <=> 3-Dehydroshikimate + H2O (R03084, EC 4.2.1.10). Catalysed by 3-dehydroquinate dehydratase II: SLNWT_5942.
4) 3-Dehydroshikimate <=> Shikimate. Reaction R02413. No gene is listed for this step.
5) Shikimate <=> Shikimate 3-phosphate. ATP + Shikimate <=> ADP + Shikimate 3-phosphate (R02412, EC 2.7.1.71). Catalysed by shikimate kinase: SLNWT_6443.
6) Shikimate 3-phosphate <=> 5-O-(1-Carboxyvinyl)-3-phosphoshikimate. Phosphoenolpyruvate + Shikimate 3-phosphate <=> Orthophosphate + 5-O-(1-Carboxyvinyl)-3-phosphoshikimate (R03460, EC 2.5.1.19). Catalysed by 3-phosphoshikimate 1-carboxyvinyltransferase: SLNWT_2082, SLNWT_3229.
7) 5-O-(1-Carboxyvinyl)-3-phosphoshikimate <=> Chorismate. 5-O-(1-Carboxyvinyl)-3-phosphoshikimate <=> Chorismate + Orthophosphate (R01714, EC 4.2.3.5). Catalysed by chorismate synthase: SLNWT_6442.

Reaction sequence 16:
1) Chorismate <=> Anthranilate. Chorismate + Ammonia <=> Anthranilate + Pyruvate + H2O (R00985, EC 4.1.3.27). Catalysed by anthranilate synthase component I: SLNWT_5853. Alternatively: Chorismate + L-Glutamine <=> Anthranilate + Pyruvate + L-Glutamate (R00986, EC 4.1.3.27). Catalysed by anthranilate synthase component I: SLNWT_5853.
2) Anthranilate <=> N-(5-Phospho-D-ribosyl)anthranilate. N-(5-Phospho-D-ribosyl)anthranilate + Diphosphate <=> Anthranilate + 5-Phospho-alpha-D-ribose 1-diphosphate (R01073, EC 2.4.2.18). Catalysed by anthranilate phosphoribosyltransferase: SLNWT_5736.
3) N-(5-Phospho-D-ribosyl)anthranilate <=> 1-(2-Carboxyphenylamino)-1-deoxy-D-ribulose 5-phosphate (R03509, EC 5.3.1.24). Catalysed by phosphoribosyl isomerase A: SLNWT_5846.
4) 1-(2-Carboxyphenylamino)-1-deoxy-D-ribulose 5-phosphate <=> Indoleglycerol phosphate. 1-(2-Carboxyphenylamino)-1-deoxy-D-ribulose 5-phosphate <=> Indoleglycerol phosphate + CO2 + H2O (R03508, EC 4.1.1.48). Catalysed by indole-3-glycerol phosphate synthase: SLNWT_5857.
5) Indoleglycerol phosphate <=> L-Tryptophan. L-Serine + Indoleglycerol phosphate <=> L-Tryptophan + D-Glyceraldehyde 3-phosphate + H2O (R02722, EC 4.2.1.20). Catalysed by tryptophan synthase alpha chain: SLNWT_1357, SLNWT_5860; tryptophan synthase beta chain: SLNWT_5859.

Reaction sequence 17 (genes listed for only part of it):
1) alpha-D-Sedoheptulopyranose 7-phosphate <=> 2-epi-5-epi-Valiolone. alpha-D-Sedoheptulopyranose 7-phosphate <=> 2-epi-5-epi-Valiolone + Orthophosphate (R10937, EC 4.2.3.152). Catalysed by 2-epi-5-epi-valiolone synthase: SLNWT_0595.
2) 2-epi-5-epi-Valiolone <=> 2-epi-5-epi-Valiolone 7-phosphate. ATP + 2-epi-5-epi-Valiolone <=> ADP + 2-epi-5-epi-Valiolone 7-phosphate (R11185, EC 2.7.1.188). Catalysed by 2-epi-5-epi-valiolone 7-kinase: SLNWT_0590.
3) 2-epi-5-epi-Valiolone 7-phosphate <=> 5-epi-Valiolone 7-phosphate (R11081, EC 5.1.3.35). Catalysed by 2-epi-5-epi-valiolone 7-phosphate 2-epimerase: SLNWT_0593.
4) 5-epi-Valiolone 7-phosphate <=> 5-epi-Valiolol 7-phosphate. 5-epi-Valiolone 7-phosphate + NADH + H+ <=> 5-epi-Valiolol 7-phosphate + NAD+ (R11243, EC 1.1.1.-). Catalysed by 2-epi-valiolone-7-phosphate 1-reductase: SLNWT_0591.
5) 5-epi-Valiolol 7-phosphate <=> 1-epi-Valienol 7-phosphate (R11244). Catalysed by cyclitol oxidoreductase: SLNWT_0592.
6) 1-epi-Valienol 7-phosphate <=> 1,7-Diphospho-1-epi-valienol. Reaction R11245. No gene is listed for this step.
7) 1,7-Diphospho-1-epi-valienol <=> NDP-1-epi-valienol 7-phosphate. 1,7-Diphospho-1-epi-valienol + Nucleoside triphosphate <=> NDP-1-epi-valienol 7-phosphate + Diphosphate (R11246, EC 2.7.7.91). Catalysed by valienol-1-phosphate guanylyltransferase: SLNWT_0584.
8) dTDP-4-amino-4,6-dideoxy-D-glucose + NDP-1-epi-valienol 7-phosphate <=> dTDP-acarviose-7-phosphate. Reaction R11247. No gene is listed for this step.
9) dTDP-acarviose-7-phosphate => Acarbose 7IV-phosphate. Reaction R11248. No gene is listed for this step.
10) Acarbose 7IV-phosphate => Acarbose. Reaction R11305. No gene is listed for this step.

Reaction sequence 18 (genes listed for only part of it):
1) Chorismate <=> 2-Amino-2-deoxyisochorismate. 2-Amino-2-deoxyisochorismate + L-Glutamate <=> Chorismate + L-Glutamine (R08956, EC 2.6.1.86). Catalysed by 2-amino-4-deoxychorismate synthase: SLNWT_4920, SLNWT_5765.
2) 2-Amino-2-deoxyisochorismate <=> (5S,6S)-6-Amino-5-hydroxycyclohexa-1,3-diene-1-carboxylate. 2-Amino-2-deoxyisochorismate + H2O <=> (5S,6S)-6-Amino-5-hydroxycyclohexa-1,3-diene-1-carboxylate + Pyruvate (R11463, EC 3.3.2.15). Catalysed by trans-2,3-dihydro-3-hydroxyanthranilic acid synthase: SLNWT_4919.
3) (5S,6S)-6-Amino-5-hydroxycyclohexa-1,3-diene-1-carboxylate <=> (1R,6S)-6-Amino-5-oxocyclohex-2-ene-1-carboxylate (R09707, EC 5.3.3.17). Catalysed by trans-2,3-dihydro-3-hydroxyanthranilate isomerase: SLNWT_0235.
4) (1R,6S)-6-Amino-5-oxocyclohex-2-ene-1-carboxylate <=> (1R,5aS,6R)-4a-Hydroxy-1,4,4a,5,5a,6,9,10a-octahydrophenazine-1,6-dicarboxylate. 2 (1R,6S)-6-Amino-5-oxocyclohex-2-ene-1-carboxylate <=> (1R,5aS,6R)-4a-Hydroxy-1,4,4a,5,5a,6,9,10a-octahydrophenazine-1,6-dicarboxylate + H2O (R11568). Catalysed by phenazine biosynthesis protein: SLNWT_7307.
5) (1R,5aS,6R)-4a-Hydroxy-1,4,4a,5,5a,6,9,10a-octahydrophenazine-1,6-dicarboxylate <=> (1R,6R)-1,4,5,5a,6,9-Hexahydrophenazine-1,6-dicarboxylate. (1R,5aS,6R)-4a-Hydroxy-1,4,4a,5,5a,6,9,10a-octahydrophenazine-1,6-dicarboxylate <=> (1R,6R)-1,4,5,5a,6,9-Hexahydrophenazine-1,6-dicarboxylate + H2O (R11569). Catalysed by phenazine biosynthesis protein: SLNWT_7307.
6) (1R,6R)-1,4,5,5a,6,9-Hexahydrophenazine-1,6-dicarboxylate => (1R,10aS)-1,4,10,10a-Tetrahydrophenazine-1-carboxylate. (1R,6R)-1,4,5,5a,6,9-Hexahydrophenazine-1,6-dicarboxylate + Oxygen <=> (1R,10aS)-1,4,10,10a-Tetrahydrophenazine-1-carboxylate + Hydrogen peroxide + CO2 (R11570). Non-enzymatic.
7) (1R,10aS)-1,4,10,10a-Tetrahydrophenazine-1-carboxylate <=> (10aS)-10,10a-Dihydrophenazine-1-carboxylate. (1R,10aS)-1,4,10,10a-Tetrahydrophenazine-1-carboxylate + Oxygen <=> (10aS)-10,10a-Dihydrophenazine-1-carboxylate + Hydrogen peroxide (R11491, EC 1.10.3.16). Catalysed by dihydrophenazinedicarboxylate synthase: SLNWT_0234.
8) (10aS)-10,10a-Dihydrophenazine-1-carboxylate <=> 5,10-Dihydrophenazine-1-carboxylate (R11576). Non-enzymatic.
9) 5,10-Dihydrophenazine-1-carboxylate => Phenazine-1-carboxylate. 5,10-Dihydrophenazine-1-carboxylate + Oxygen <=> Phenazine-1-carboxylate + Hydrogen peroxide (R11577). Non-enzymatic.
10) Phenazine-1-carboxylate <=> 5-Methylphenazine-1-carboxylate. Reaction R11533. No gene is listed for this step.
11) 5-Methylphenazine-1-carboxylate <=> Pyocyanine. Reaction R11346. No gene is listed for this step.

Reaction sequence 19 (genes listed for only part of it):
1) L-Valine <=> 3-Methyl-2-oxobutanoic acid. Reaction R01214 (SLNWT_1709, SLNWT_3909, SLNWT_6391), as in step 5 of reaction sequence 1.
2) 3-Methyl-2-oxobutanoic acid <=> 2-Dehydropantoate. 5,10-Methylenetetrahydrofolate + 3-Methyl-2-oxobutanoic acid + H2O <=> Tetrahydrofolate + 2-Dehydropantoate (R01226, EC 2.1.2.11). Catalysed by 3-methyl-2-oxobutanoate hydroxymethyltransferase: SLNWT_5631.
3) 2-Dehydropantoate <=> (R)-Pantoate. Reaction R02472. No gene is listed for this step.
4) New starting compound: L-Aspartate <=> beta-Alanine. L-Aspartate <=> beta-Alanine + CO2 (R00489, EC 4.1.1.11, 4.1.1.15). Catalysed by aspartate 1-decarboxylase: SLNWT_7148; glutamate decarboxylase: SLNWT_2919, SLNWT_7191.
5) (R)-Pantoate + beta-Alanine <=> Pantothenate. ATP + (R)-Pantoate + beta-Alanine <=> AMP + Diphosphate + Pantothenate (R02473, EC 6.3.2.1). Catalysed by pantoate--beta-alanine ligase: SLNWT_2884.

Reaction sequence 20 (genes listed for only part of it):
1) D-Glucose 1-phosphate <=> ADP-glucose. Reaction R00948. No gene is listed for this step.
2) ADP-glucose <=> Amylose. Reaction R02421. No gene is listed for this step.
3) Amylose <=> Starch (R02110, EC 2.4.1.18). Catalysed by 1,4-alpha-glucan branching enzyme: SLNWT_1838.
4) Starch <=> Maltodextrin. Starch + n H2O <=> (n+1) Maltodextrin (R11261, EC 3.2.1.68). Catalysed by isoamylase: SLNWT_0766, SLNWT_1818.
5) Maltodextrin <=> 1-alpha-D-[(1->4)-alpha-D-Glucosyl](n-1)-alpha-D-glucopyranoside (R01824, EC 5.4.99.15). Catalysed by (1->4)-alpha-D-glucan 1-alpha-D-glucosylmutase: SLNWT_0767.
6) 1-alpha-D-[(1->4)-alpha-D-Glucosyl](n-1)-alpha-D-glucopyranoside <=> alpha,alpha-Trehalose. 1-alpha-D-[(1->4)-alpha-D-Glucosyl](n-1)-alpha-D-glucopyranoside + H2O <=> alpha,alpha-Trehalose + Maltodextrin (R11256, EC 3.2.1.141). Catalysed by maltooligosyltrehalose trehalohydrolase: SLNWT_0772.

Reaction sequence 21:
1) Chorismate <=> Prephenate (R01715, EC 5.4.99.5). Catalysed by chorismate mutase: SLNWT_5878; chorismate mutase: SLNWT_4663; chorismate mutase: SLNWT_6117.
2) Prephenate <=> Phenylpyruvate. Prephenate <=> Phenylpyruvate + H2O + CO2 (R01373, EC 4.2.1.51). Catalysed by prephenate dehydratase: SLNWT_3742.
3) Phenylpyruvate <=> L-Phenylalanine. L-Phenylalanine + 2-Oxoglutarate <=> Phenylpyruvate + L-Glutamate (R00694, EC 2.6.1.1, 2.6.1.9). Catalysed by aspartate aminotransferase: SLNWT_4554, SLNWT_6615; histidinol-phosphate aminotransferase: SLNWT_3717, SLNWT_5842, SLNWT_6018.

Reaction sequence 22 (genes listed for only part of it):
1) dTDP-4-oxo-6-deoxy-D-glucose <=> dTDP-3,4-dioxo-2,6-dideoxy-D-glucose. dTDP-4-oxo-6-deoxy-D-glucose <=> dTDP-3,4-dioxo-2,6-dideoxy-D-glucose + H2O (R05518, EC 4.2.1.159). Catalysed by dTDP-4-dehydro-6-deoxy-alpha-D-glucopyranose 2,3-dehydratase: SLNWT_0705, SLNWT_7313.
2) dTDP-3,4-dioxo-2,6-dideoxy-D-glucose <=> dTDP-4-oxo-2,6-dideoxy-D-allose. dTDP-3,4-dioxo-2,6-dideoxy-D-glucose + NADPH + H+ <=> dTDP-4-oxo-2,6-dideoxy-D-allose + NADP+ (R11051, EC 1.1.1.-). Catalysed by NDP-hexose C3-ketoreductase / dTDP-4-oxo-2-deoxy-alpha-D-pentos-2-ene 2,3-reductase: SLNWT_7314.
3) dTDP-4-oxo-2,6-dideoxy-D-allose <=> dTDP-3-methyl-4-oxo-2,6-dideoxy-D-glucose. Reaction R08933. No gene is listed for this step.
4) dTDP-3-methyl-4-oxo-2,6-dideoxy-D-glucose <=> dTDP-3-methyl-4-oxo-2,6-dideoxy-L-allose (R08934, EC 5.1.3.-). Catalysed by NDP-hexose 5-epimerase: SLNWT_0674.
5) dTDP-3-methyl-4-oxo-2,6-dideoxy-L-allose <=> dTDP-L-mycarose. Reaction R06436. No gene is listed for this step.

Reaction sequence 23:
1) dTDP-4-oxo-6-deoxy-D-glucose <=> dTDP-3,4-dioxo-2,6-dideoxy-D-glucose. Reaction R05518 (SLNWT_0705, SLNWT_7313), as in step 1 of reaction sequence 22.

Name of this pathway: Biosynthesis of secondary metabolites - Streptomyces albus
KEGG pathway sals01110
Class: Pathway map
